One subsystem of AGORA2 Klebsiella pneumoniae subsp pneumoniae WGLW5, a genome-scale metabolic model of Klebsiella pneumoniae subsp pneumoniae WGLW5, version 2.01: 16 reactions and 23 genes.
Reactions are grouped by the subsystem they have in other AGORA2 strains.

- 5-amino-1-(5-phospho-D-ribosyl)imidazole-4-carboxylate + H+ => 5-amino-1-(5-phospho-D-ribosyl)imidazole + CO2 in the cytoplasm. 5aizc decarboxylase (EC 4.1.1.21), encoded by (HMPREF1308_RS23785 and HMPREF1308_RS23780) or HMPREF1308_RS23785 or HMPREF1308_RS23780.
- 5-Hydroxyisourate + H2O <=> 5-Hydroxy-2-oxo-4-ureido-2,5-dihydro-1H-imidazole-5-carboxylate + H+ in the cytoplasm. 5-Hydroxyisourate amidohydrolase, encoded by HMPREF1308_RS20755 or WP_004186688.1 or WP_004176586.1.
- Adenosine + H2O + H+ => Inosine + Ammonium in the cytoplasm. Adenosine Deaminase (EC 3.5.4.4), encoded by WP_004151209.1 or HMPREF1308_RS16820.
- Inosine + phosphate <=> Hypoxanthine + alpha-D-Ribose 1-phosphate in the cytoplasm. Purine-Nucleoside Phosphorylase (Inosine) (EC 2.4.2.1, 2.4.2.15), encoded by HMPREF1308_RS26160 or WP_002887789.1.
- Deoxyinosine + phosphate <=> 2-Deoxy-D-ribose 1-phosphate + Hypoxanthine in the cytoplasm. Purine-Nucleoside Phosphorylase (Deoxyinosine) (EC 2.4.2.1, 2.4.2.4), encoded by HMPREF1308_RS26160 or WP_002887789.1.
- 2-deoxyadenosine + phosphate <=> 2-Deoxy-D-ribose 1-phosphate + Adenine in the cytoplasm. Purine-Nucleoside Phosphorylase (Deoxyadenosine) (EC 2.4.2.1), encoded by HMPREF1308_RS26160 or WP_002887789.1.
- Deoxyguanosine + phosphate <=> 2-Deoxy-D-ribose 1-phosphate + Guanine in the cytoplasm. Purine-Nucleoside Phosphorylase (Deoxyguanosine) (EC 2.4.2.1, 2.4.2.4), encoded by HMPREF1308_RS26160 or WP_002887789.1.
- Guanine + H2O + H+ => Ammonium + Xanthine in the cytoplasm. Guanine Deaminase (EC 3.5.4.3), encoded by WP_004184146.1 or HMPREF1308_RS17645 or HMPREF1308_RS16820 or WP_004151209.1.
- Diphosphate + Xanthosine 5-phosphate <=> 5-Phospho-alpha-D-ribose 1-diphosphate + Xanthine in the cytoplasm. Xanthine phosphoribosyltransferase, reversible (EC 2.4.2.22, 2.4.2.8), encoded by HMPREF1308_RS25475 or HMPREF1308_RS24905 or WP_002889733.1.
- Guanosine + phosphate <=> Guanine + alpha-D-Ribose 1-phosphate in the cytoplasm. Purine-Nucleoside Phosphorylase (Guanosine) (EC 2.4.2.1, 2.4.2.15), encoded by HMPREF1308_RS26160 or WP_002887789.1.
- Nebularine + phosphate <=> Purine + alpha-D-Ribose 1-phosphate in the cytoplasm. Purine nucleoside:orthophosphate ribosyltransferase, encoded by WP_002887789.1.
- Adenosine + H2O => Adenine + D-ribose in the cytoplasm. adenosine hydrolase (EC 3.2.2.8), encoded by HMPREF1308_RS25965 or HMPREF1308_RS17055 or HMPREF1308_RS13790 or WP_004184774.1.
- Allantoin + H2O => allantoate + H+ in the cytoplasm. allantoinase (EC 3.5.2.5), encoded by WP_004179983.1.
- allantoate + H2O <=> (-)-Ureidoglycolate + Urea in the cytoplasm. Allantoate amidinohydrolase (EC 3.5.3.4), encoded by WP_004183469.1.
- Allantoin <=> (R)-Allantoin in the cytoplasm. (S)(+)-Allantoin racemase, encoded by HMPREF1308_RS17660.
- H2O + IMP => Inosine + phosphate in the cytoplasm. 5-Nucleotidase (IMP) (EC 3.1.3.5, 3.1.3.99), encoded by HMPREF1308_RS23855 or HMPREF1308_RS00670.

Genes: HMPREF1308_RS23785, HMPREF1308_RS23780, HMPREF1308_RS20755, WP_004186688.1, WP_004176586.1, WP_004151209.1, HMPREF1308_RS16820, HMPREF1308_RS25965, HMPREF1308_RS17055, HMPREF1308_RS13790, WP_004184774.1, WP_004183469.1, WP_004179983.1, HMPREF1308_RS17660, WP_004184146.1, HMPREF1308_RS17645, HMPREF1308_RS23855, HMPREF1308_RS00670, WP_002887789.1, HMPREF1308_RS26160, HMPREF1308_RS25475, HMPREF1308_RS24905, WP_002889733.1

Subsystem: Purine catabolism